One subsystem of Path2Models BMID000000140853, a genome-scale metabolic model of Solibacter usitatus (strain Ellin6076): 2 reactions and 2 genes.
The model assigns no subsystems; reactions are grouped by the KEGG pathway of their KEGG reaction, so a group may be only a fragment of its pathway. Arrows are two-way because the pipeline did not curate directions.

reaction | equation | compartment | EC | gene rule | PMID
acetyl-CoA:demethylphosphinothricin N-acetyltransferase | H(+) + CoA + N-acetyl demethylphosphinothricin ⇌ acetyl-CoA(4-) + demethyl-phosphinothricin | intracellular | 2.3.1.- | Acid_4614 | -
alpha-D-Ribose-1,2-cyclic-phosphate-5-phosphate + H2O <=> D-Ribose 1,5-bisphosphate | kegg_C20440 + H2O ⇌ alpha-D-ribose 1,5-bisphosphate | intracellular | 3.1.4.55 | Acid_1840 | -

Subsystem: Phosphonate and phosphinate metabolism